Cobalamin synthesis in Leptospira interrogans serovar Lai str. 56601
Subsystem of Leptospira interrogans serovar Lai str. 56601 SEED model (ModelSEED/ProjectNotebooks), a genome-scale metabolic model of Leptospira interrogans serovar Lai str. 56601. It holds 6 reactions and 7 genes.

- ATP + Cob(I)yrinate diamide <-> Triphosphate + Adenosyl cobyrinate diamide in the cytosol. ATP:cob(I)yrinic acid-a,c-diamide Cobeta-adenosyltransferase (EC 2.5.1.17), encoded by (peg.2415) or (peg.4515).
- 4 H2O + 4 ATP + 4 L-Glutamine + Adenosyl cobyrinate diamide <-> 4 ADP + 4 Phosphate + 4 L-Glutamate + 4 H+ + Adenosylcobyric acid in the cytosol. adenosylcobyric acid synthase (glutamine-hydrolysing) (EC 6.3.5.10), encoded by peg.4511.
- GTP + H+ + Adenosyl cobinamide phosphate <-> PPi + Adenosylcobinamide-GDP in the cytosol. Adenosyl cobinamide phosphate guanyltransferase (EC 2.7.7.62), encoded by peg.4512.
- alpha-Ribazole + Adenosylcobinamide-GDP <-> GMP + Calomide in the cytosol. Adenosylcobalamin 5'-phosphate synthase (EC 2.7.8.26), encoded by peg.4204.
- Nicotinate ribonucleotide + Dimethylbenzimidazole <-> H+ + Niacin + alpha-Ribazole 5'-phosphate in the cytosol. Nicotinate-nucleotide:dimethylbenzimidazole (EC 2.4.2.21), encoded by peg.4203.
- H2O + alpha-Ribazole 5'-phosphate -> Phosphate + H+ + alpha-Ribazole in the cytosol. alpha-ribazole 5-phosphate phosphatase (EC 3.1.3.73), encoded by peg.4205.